A KEGG organism pathway
Organism: Citrobacter sp. TBCP-5362 (Prokaryotes > Bacteria > Enterobacteria > Citrobacter)
Genes are placed on KEGG's reference pathway by orthology. The organism may not use every step.
Only part of this genome's gene assignments is listed here.

Reactions:
* Acetaldehyde => Acetyl-CoA. Acetaldehyde + CoA + NAD+ <=> Acetyl-CoA + NADH + H+ (R00228, EC 1.2.1.10). Catalysed by acetaldehyde dehydrogenase / alcohol dehydrogenase: adhE (FD428_10215).
* Phenol => 4-Hydroxybenzoate. 4-Hydroxybenzoate <=> Phenol + CO2 (R01238, EC 4.1.1.61). Catalysed by vanillate/4-hydroxybenzoate decarboxylase subunit D: FD428_04685.
* 1-Hydroxymethylnaphthalene => 1-Naphthaldehyde. 1-Hydroxymethylnaphthalene + NAD+ <=> 1-Naphthaldehyde + NADH + H+ (R06917, EC 1.1.1.1). Catalysed by acetaldehyde dehydrogenase / alcohol dehydrogenase: adhE.
* (2-Naphthyl)methanol => 2-Naphthaldehyde. (2-Naphthyl)methanol + NAD+ <=> 2-Naphthaldehyde + NADH + H+ (R06927, EC 1.1.1.1). Catalysed by acetaldehyde dehydrogenase / alcohol dehydrogenase: adhE.

Name of this pathway: Degradation of aromatic compounds - Citrobacter sp. TBCP-5362
KEGG pathway ciq01220
Class: Pathway map

Microorganisms are known to be capable of degrading diverse chemical substances including man-made chemicals in the environment that are mostly aromatic compounds. This diagram illustrates combination patterns of reaction modules for biodegradation of aromatic compounds, consisting of three main types of ring dihydroxylation modules, followed by meta- or ortho-cleavage modules, together with an optional preprocessing module for converting methyl group to carboxyl group on the aromatic ring.
